Aminoacyl-tRNA biosynthesis - Haemophilus influenzae F3031 (nontypeable)
KEGG pathway hif00970
Organism: Haemophilus influenzae F3031 (nontypeable) (Prokaryotes > Bacteria > other Gammaproteobacteria > Haemophilus)
Genes are placed on KEGG's reference pathway by orthology. The organism may not use every step.
Class: Genetic Information Processing > Translation

[Reactions]
* L-Tyrosine => L-Tyrosyl-tRNA(Tyr). ATP + L-Tyrosine + tRNA(Tyr) <=> AMP + Diphosphate + L-Tyrosyl-tRNA(Tyr) (R02918, EC 6.1.1.1). Catalysed by tyrosyl-tRNA synthetase: HIBPF_10110.
* L-Alanine => L-Alanyl-tRNA. ATP + L-Alanine + tRNA(Ala) <=> AMP + Diphosphate + L-Alanyl-tRNA (R03038, EC 6.1.1.7). Catalysed by alanyl-tRNA synthetase: HIBPF_14940.
* L-Arginine => L-Arginyl-tRNA(Arg). ATP + L-Arginine + tRNA(Arg) <=> AMP + Diphosphate + L-Arginyl-tRNA(Arg) (R03646, EC 6.1.1.19). Catalysed by arginyl-tRNA synthetase: HIBPF_09860.
* L-Asparagine => L-Asparaginyl-tRNA(Asn). ATP + L-Asparagine + tRNA(Asn) <=> AMP + Diphosphate + L-Asparaginyl-tRNA(Asn) (R03648, EC 6.1.1.22). Catalysed by asparaginyl-tRNA synthetase: HIBPF_08490.
* L-Cysteine => L-Cysteinyl-tRNA(Cys). ATP + L-Cysteine + tRNA(Cys) <=> AMP + Diphosphate + L-Cysteinyl-tRNA(Cys) (R03650, EC 6.1.1.16). Catalysed by cysteinyl-tRNA synthetase: cysS (HIBPF_00780).
* L-Glutamine => Glutaminyl-tRNA. ATP + L-Glutamine + tRNA(Gln) <=> AMP + Diphosphate + Glutaminyl-tRNA (R03652, EC 6.1.1.18). Catalysed by glutaminyl-tRNA synthetase: HIBPF_07140.
* Glycine => Glycyl-tRNA(Gly). ATP + Glycine + tRNA(Gly) <=> AMP + Diphosphate + Glycyl-tRNA(Gly) (R03654, EC 6.1.1.14). Catalysed by glycyl-tRNA synthetase alpha chain: HIBPF_13780; glycyl-tRNA synthetase beta chain: HIBPF_13810.
* L-Histidine => L-Histidyl-tRNA(His). ATP + L-Histidine + tRNA(His) <=> AMP + Diphosphate + L-Histidyl-tRNA(His) (R03655, EC 6.1.1.21). Catalysed by histidyl-tRNA synthetase: HIBPF_03160, HIBPF_17310.
* L-Isoleucine => L-Isoleucyl-tRNA(Ile). ATP + L-Isoleucine + tRNA(Ile) <=> AMP + Diphosphate + L-Isoleucyl-tRNA(Ile) (R03656, EC 6.1.1.5). Catalysed by isoleucyl-tRNA synthetase: HIBPF_12850.
* L-Leucine => L-Leucyl-tRNA. ATP + L-Leucine + tRNA(Leu) <=> AMP + Diphosphate + L-Leucyl-tRNA (R03657, EC 6.1.1.4). Catalysed by leucyl-tRNA synthetase: HIBPF_13900.
* L-Lysine => L-Lysyl-tRNA. ATP + L-Lysine + tRNA(Lys) <=> AMP + Diphosphate + L-Lysyl-tRNA (R03658, EC 6.1.1.6). Catalysed by lysyl-tRNA synthetase, class II: HIBPF_10530.
* L-Methionine => L-Methionyl-tRNA. ATP + L-Methionine + tRNA(Met) <=> AMP + Diphosphate + L-Methionyl-tRNA (R03659, EC 6.1.1.10). Catalysed by methionyl-tRNA synthetase: HIBPF_06570.
* L-Methionyl-tRNA + 10-Formyltetrahydrofolate <=> Tetrahydrofolate + N-Formylmethionyl-tRNA (R03940, EC 2.1.2.9). Catalysed by methionyl-tRNA formyltransferase: HIBPF_16560.
* L-Phenylalanine => L-Phenylalanyl-tRNA(Phe). ATP + L-Phenylalanine + tRNA(Phe) <=> AMP + Diphosphate + L-Phenylalanyl-tRNA(Phe) (R03660, EC 6.1.1.20). Catalysed by phenylalanyl-tRNA synthetase alpha chain: HIBPF_08400; phenylalanyl-tRNA synthetase beta chain: HIBPF_08390.
* L-Proline => L-Prolyl-tRNA(Pro). ATP + L-Proline + tRNA(Pro) <=> AMP + Diphosphate + L-Prolyl-tRNA(Pro) (R03661, EC 6.1.1.15). Catalysed by prolyl-tRNA synthetase: HIBPF_15780.
* L-Serine => L-Seryl-tRNA(Ser). ATP + L-Serine + tRNA(Ser) <=> AMP + Diphosphate + L-Seryl-tRNA(Ser) (R03662, EC 6.1.1.11). Catalysed by seryl-tRNA synthetase: HIBPF_01560.
* L-Threonine => L-Threonyl-tRNA(Thr). ATP + L-Threonine + tRNA(Thr) <=> AMP + Diphosphate + L-Threonyl-tRNA(Thr) (R03663, EC 6.1.1.3). Catalysed by threonyl-tRNA synthetase: HIBPF_07250.
* L-Tryptophan => L-Tryptophanyl-tRNA(Trp). ATP + L-Tryptophan + tRNA(Trp) <=> AMP + Diphosphate + L-Tryptophanyl-tRNA(Trp) (R03664, EC 6.1.1.2). Catalysed by tryptophanyl-tRNA synthetase: HIBPF_16430.
* L-Valine => L-Valyl-tRNA(Val). ATP + L-Valine + tRNA(Val) <=> AMP + Diphosphate + L-Valyl-tRNA(Val) (R03665, EC 6.1.1.9). Catalysed by valyl-tRNA synthetase: HIBPF_07580.
* L-Aspartate => L-Aspartyl-tRNA(Asp). tRNA(Asp) + L-Aspartate + ATP <=> L-Aspartyl-tRNA(Asp) + Diphosphate + AMP (R05577, EC 6.1.1.12). Catalysed by aspartyl-tRNA synthetase: HIBPF_02610.
* L-Glutamate => L-Glutamyl-tRNA(Glu). tRNA(Glu) + L-Glutamate + ATP <=> L-Glutamyl-tRNA(Glu) + Diphosphate + AMP (R05578, EC 6.1.1.17). Catalysed by glutamyl-tRNA synthetase: HIBPF_02180.
* L-Serine => L-Seryl-tRNA(Sec). ATP + L-Serine + tRNA(Sec) <=> AMP + Diphosphate + L-Seryl-tRNA(Sec) (R08218, EC 6.1.1.11). Catalysed by seryl-tRNA synthetase: HIBPF_01560.

[Other genes on the map]
* tRNA-Ala-1: tRNA-Ala [K14218]
* tRNA-Ala-2: tRNA-Ala [K14218]
* tRNA-Ala-3: tRNA-Ala [K14218]
* tRNA-Ala-4: tRNA-Ala [K14218]
* tRNA-Arg-1: tRNA-Arg [K14219]
* tRNA-Arg-2: tRNA-Arg [K14219]
* tRNA-Arg-3: tRNA-Arg [K14219]
* tRNA-Arg-4: tRNA-Arg [K14219]
* tRNA-Asn-1: tRNA-Asn [K14220]
* tRNA-Asn-2: tRNA-Asn [K14220]
* tRNA-Asp-1: tRNA-Asp [K14221]
* tRNA-Asp-2: tRNA-Asp [K14221]
* tRNA-Asp-3: tRNA-Asp [K14221]
* tRNA-Cys: tRNA-Cys [K14222]
* tRNA-Gln-1: tRNA-Gln [K14223]
* tRNA-Gln-2: tRNA-Gln [K14223]
* tRNA-Glu-1: tRNA-Glu [K14224]
* tRNA-Glu-2: tRNA-Glu [K14224]
* tRNA-Glu-3: tRNA-Glu [K14224]
* tRNA-Gly-1: tRNA-Gly [K14225]
* tRNA-Gly-2: tRNA-Gly [K14225]
* tRNA-Gly-3: tRNA-Gly [K14225]
* tRNA-Gly-4: tRNA-Gly [K14225]
* tRNA-Gly-5: tRNA-Gly [K14225]
* tRNA-His: tRNA-His [K14226]
* tRNA-Ile-1: tRNA-Ile [K14227]
* tRNA-Ile-2: tRNA-Ile [K14227]
* tRNA-Ile-3: tRNA-Ile [K14227]
* tRNA-Leu-1: tRNA-Leu [K14228]
* tRNA-Leu-2: tRNA-Leu [K14228]
* tRNA-Leu-3: tRNA-Leu [K14228]
* tRNA-Leu-4: tRNA-Leu [K14228]
* tRNA-Leu-5: tRNA-Leu [K14228]
* tRNA-Lys-1: tRNA-Lys [K14229]
* tRNA-Lys-2: tRNA-Lys [K14229]
* tRNA-Lys-3: tRNA-Lys [K14229]
* tRNA-Lys-5: tRNA-Lys [K14229]
* tRNA-Lys-6: tRNA-Lys [K14229]
* tRNA-Lys-7: tRNA-Lys [K14229]
* tRNA-Met-1: tRNA-Met [K14230]
* tRNA-Met-2: tRNA-Met [K14230]
* tRNA-Met-3: tRNA-Met [K14230]
* tRNA-Met-4: tRNA-Met [K14230]
* tRNA-Phe: tRNA-Phe [K14231]
* tRNA-Pro-1: tRNA-Pro [K14232]
* tRNA-Pro-2: tRNA-Pro [K14232]
* tRNA-Ser-1: tRNA-Ser [K14233]
* tRNA-Ser-2: tRNA-Ser [K14233]
* tRNA-Ser-3: tRNA-Ser [K14233]
* tRNA-Ser-4: tRNA-Ser [K14233]
* tRNA-Thr-1: tRNA-Thr [K14234]
* tRNA-Thr-2: tRNA-Thr [K14234]
* tRNA-Trp-1: tRNA-Trp [K14235]
* tRNA-Trp-2: tRNA-Trp [K14235]
* tRNA-Tyr: tRNA-Tyr [K14236]
* tRNA-Val-1: tRNA-Val [K14237]
* tRNA-Val-2: tRNA-Val [K14237]
* tRNA-Val-3: tRNA-Val [K14237]
* tRNA-Val-4: tRNA-Val [K14237]
* tRNA-Val-5: tRNA-Val [K14237]
* tRNA-Val-6: tRNA-Val [K14237]
